Propanoate metabolism in an organism or community that the file does not name
Subsystem of S29_minglc_871_04-11-2021 (andreas-wagner-uzh/community-assembly-2022), a genome-scale metabolic model of an organism or community that the file does not name. It holds 5 reactions.
The model file names no subsystems; reactions are grouped by the subsystem or pathway that their identifiers have in BiGG, VMH, KEGG or MetaCyc, so a group may be only a fragment of its pathway.

reaction | equation | compartment | EC | gene rule | PMID
R01354: Propanoate:CoA ligase (AMP-forming) | ATP + ppa ⇌ PPi + Propionyladenylate | cytosol | - | - | -
R04919: rxn03368 | NADP + 3-Hydroxypropanoyl-CoA ⇌ NADPH + H+ + 3-Oxopropionyl-CoA | cytosol | - | - | -
R02963: Lactoyl-CoA hydro-lyase | H2O + Acrylyl-CoA → Lactoyl-CoA | cytosol | - | - | -
R01449: Acetyl-CoA:propanoate CoA-transferase | ppa + Lactoyl-CoA ⇌ Propionyl-CoA + lac-L | cytosol | - | - | -
R00353: Malonyl-CoA:pyruvate carboxyltransferase | Pyruvate + Malonyl-CoA ⇌ Acetyl-CoA + Oxaloacetate | cytosol | - | - | -